Lysine degradation - Calothrix sp. PCC 7507
KEGG pathway calo00310
Organism: Calothrix sp. PCC 7507 (Prokaryotes > Bacteria > Cyanobacteriota > Calothrix)
Projected from a reference pathway through KEGG orthologs, so not all of it need apply to this organism.
Class: Metabolism > Amino acid metabolism

[Reactions]
- 5-Oxopentanoate <=> Glutarate. 5-Oxopentanoate + NAD+ + H2O <=> Glutarate + NADH + H+ (R02401, EC 1.2.1.20). Catalysed by succinate-semialdehyde dehydrogenase / glutarate-semialdehyde dehydrogenase: Cal7507_3296.
- (S)-2-Hydroxyglutarate => 2-Oxoglutarate. (S)-2-Hydroxyglutarate + Quinone <=> 2-Oxoglutarate + Hydroquinone (R12217, EC 1.1.5.13). Catalysed by (S)-2-hydroxyglutarate dehydrogenase: Cal7507_1489.
- Enzyme N6-(dihydrolipoyl)lysine => Enzyme N6-(lipoyl)lysine. Enzyme N6-(dihydrolipoyl)lysine + NAD+ <=> Enzyme N6-(lipoyl)lysine + NADH + H+ (R07618, EC 1.8.1.4). Catalysed by dihydrolipoyl dehydrogenase: Cal7507_5463.
- L-Lysine <=> (3S)-3,6-Diaminohexanoate (R00461, EC 5.4.3.2). Catalysed by lysine 2,3-aminomutase: Cal7507_5009.
- 4-Trimethylammoniobutanal => 4-Trimethylammoniobutanoate. 4-Trimethylammoniobutanal + NAD+ + H2O <=> 4-Trimethylammoniobutanoate + NADH + H+ (R03283, EC 1.2.1.3). Catalysed by aldehyde dehydrogenase (NAD+): Cal7507_4832.
